bin34_IDBA_re-assembly_contigs.fa_assembly.RAST.mdl (vicru93/Community-scale-metabolic-modelling-in-AD): beta-Alanine metabolism
Organism: an organism or community that the file does not name
3 reactions and 14 genes.
The model file names no subsystems; reactions are grouped by the subsystem or pathway that their identifiers have in BiGG, VMH, KEGG or MetaCyc, so a group may be only a fragment of its pathway.

reaction | equation | compartment | EC | gene rule | PMID
rxn00346_c0: L-aspartate 1-carboxy-lyase (beta-alanine-forming) | L-Aspartate + H+ -> CO2 + beta-Alanine | cytosol | 4.1.1.15, 4.1.1.11 | bin34_IDBA_re-assembly_contigs.fa_assembly.RAST.CDS.1975 and bin34_IDBA_re-assembly_contigs.fa_assembly.RAST.CDS.1975_mRNA | -
rxn00653_c0: 3-aminopropanal:NAD+ oxidoreductase | NADH + 2 H+ + beta-Alanine <-> H2O + NAD + 3-Aminopropanal | cytosol | 1.2.1.3, 1.2.1.5, 1.2.1.19, 1.2.1.- | bin34_IDBA_re-assembly_contigs.fa_assembly.RAST.CDS.2063_mRNA and bin34_IDBA_re-assembly_contigs.fa_assembly.RAST.CDS.309_mRNA and bin34_IDBA_re-assembly_contigs.fa_assembly.RAST.CDS.2063 and bin34_IDBA_re-assembly_contigs.fa_assembly.RAST.CDS.1463_mRNA and bin34_IDBA_re-assembly_contigs.fa_assembly.RAST.CDS.1901 and bin34_IDBA_re-assembly_contigs.fa_assembly.RAST.CDS.31 and bin34_IDBA_re-assembly_contigs.fa_assembly.RAST.CDS.309 and bin34_IDBA_re-assembly_contigs.fa_assembly.RAST.CDS.31_mRNA and bin34_IDBA_re-assembly_contigs.fa_assembly.RAST.CDS.1463 and bin34_IDBA_re-assembly_contigs.fa_assembly.RAST.CDS.1901_mRNA | -
rxn01791_c0: (R)-Pantoate:beta-alanine ligase (AMP-forming) | ATP + beta-Alanine + Pantoate -> PPi + AMP + 2 H+ + PAN | cytosol | 6.3.2.1 | bin34_IDBA_re-assembly_contigs.fa_assembly.RAST.CDS.964 and bin34_IDBA_re-assembly_contigs.fa_assembly.RAST.CDS.964_mRNA | -